KBase model GCF_000177615.2: Oxidative Phosphorylation
Organism: Candidatus Protofrankia datiscae
8 reactions and 20 genes.
The model file names no subsystems; reactions are grouped by the subsystem or pathway that their identifiers have in BiGG, VMH, KEGG or MetaCyc, so a group may be only a fragment of its pathway.

- 2 H+ [cytosol] + H2 [cytosol] + Ubiquinone-8 [cytosol] -> 2 H+ [extracellular space] + Ubiquinol-8 [cytosol]. hydrogenase (ubiquinone-8: 2 protons) (EC 1.18.99.1), encoded by (FSYMDG_RS02065 and FSYMDG_RS02060) or (FSYMDG_RS11240 and FSYMDG_RS11265 and FSYMDG_RS06560 and FSYMDG_RS11255).
- FADH2 + Ubiquinone-8 -> FAD + H+ + Ubiquinol-8 in the cytosol. succinate dehyrdogenase, encoded by (FSYMDG_RS06980 and FSYMDG_RS16675 and FSYMDG_RS04870 and FSYMDG_RS06975 and FSYMDG_RS04875) or FSYMDG_RS04885 or FSYMDG_RS04880.
- NADH + H+ + 2-Demethylmenaquinone 8 -> NAD + 2-Demethylmenaquinol 8 in the cytosol. quinone reductase (EC 1.6.5.2, 1.6.5.3), encoded by FSYMDG_RS07705 and FSYMDG_RS03745.
- NADH [cytosol] + NADP [cytosol] + 2 H+ [extracellular space] <-> NAD [cytosol] + NADPH [cytosol] + 2 H+ [cytosol]. NAD(P) transhydrogenase (EC 1.6.1.1), encoded by FSYMDG_RS03925.
- 2 H+ [cytosol] + H2 [cytosol] + 2-Demethylmenaquinone 8 [cytosol] -> 2 H+ [extracellular space] + 2-Demethylmenaquinol 8 [cytosol]. Hydrogenase (Demethylmenaquinone-8: 2 protons) (EC 1.18.99.1), encoded by FSYMDG_RS02065 and FSYMDG_RS02060.
- NADH + H+ + Menaquinone 8 -> NAD + Menaquinol 8 in the cytosol. NADH dehydrogenase (menaquinone-8 & 0 protons) (EC 1.6.5.3), encoded by FSYMDG_RS07705 and FSYMDG_RS03745.
- 0.5 O2 [cytosol] + 2 H+ [cytosol] + Menaquinol 8 [cytosol] -> H2O [cytosol] + 2 H+ [extracellular space] + Menaquinone 8 [cytosol]. cytochrome oxidase bd (menaquinol-8: 2 protons), encoded by FSYMDG_RS15680 or FSYMDG_RS06560 or FSYMDG_RS15685 or (FSYMDG_RS06565 and FSYMDG_RS02810) or FSYMDG_RS04885.
- 2 H+ [cytosol] + H2 [cytosol] + Menaquinone 8 [cytosol] -> 2 H+ [extracellular space] + Menaquinol 8 [cytosol]. Hydrogenase (menaquinone8: 2 protons) (EC 1.18.99.1), encoded by FSYMDG_RS02065 and FSYMDG_RS02060.